One subsystem of AGORA2 Escherichia coli O104 H4 str Ec11 9450, a genome-scale metabolic model of Escherichia coli O104 H4 str Ec11 9450, version 2.01: 1159 reactions (part 1 of 6).

- 1,5-Diaminopentane [extracellular space] <=> 1,5-Diaminopentane [periplasm]. 1,5-Diaminopentane diffusion extracellular to periplasm, no gene assigned.
- 1,5-Diaminopentane [cytosol] + H+ [periplasm] + L-lysine [periplasm] <=> 1,5-Diaminopentane [periplasm] + H+ [cytosol] + L-lysine [cytosol]. Lysine/Cadaverine antiporter, periplasmatic, no gene assigned.
- H+ [periplasm] + L-lysine [periplasm] <=> H+ [cytosol] + L-lysine [cytosol]. L-lysine reversible transport via proton symport, periplasmatic, no gene assigned.
- H+ [periplasm] + L-lysine [cytosol] => H+ [cytosol] + L-lysine [periplasm]. L-lysine transport out via proton antiport (cytoplasm to extracellular), periplasmatic, no gene assigned.
- L-lysine [extracellular space] <=> L-lysine [periplasm]. L-lysine diffusion extracellular to periplasm, no gene assigned.
- 1,5-Diaminopentane [cytosol] => 1,5-Diaminopentane [periplasm]. 1,5-Diaminopentane (cadaverine) export, periplasmatic, no gene assigned.
- 1-hydroxy S-ibuprofen-glucuronide [extracellular space] <=> 1-hydroxy S-ibuprofen-glucuronide [periplasm]. 1-hydroxy S-ibuprofen-glucuronide diffusion extracellular to periplasm, no gene assigned.
- 1-hydroxy S-ibuprofen-glucuronide [periplasm] + H+ [periplasm] => 1-hydroxy S-ibuprofen-glucuronide [cytosol] + H+ [cytosol]. Glucuronate transport in via proton symport (in),1-hydroxy S-ibuprofen-glucuronide, periplasmatic, no gene assigned.
- 1-hydroxy S-ibuprofen [cytosol] => 1-hydroxy S-ibuprofen [periplasm]. beta-glucuronidase reaction product export,1-hydroxy S-ibuprofen, periplasmatic, no gene assigned.
- 1-hydroxy S-ibuprofen [extracellular space] <=> 1-hydroxy S-ibuprofen [periplasm]. 1-hydroxy S-ibuprofen diffusion extracellular to periplasm, no gene assigned.
- 1-OH-midazolam-glucuronide [extracellular space] <=> 1-OH-midazolam-glucuronide [periplasm]. 1-OH-midazolam-glucuronide diffusion extracellular to periplasm, no gene assigned.
- 1-OH-midazolam-glucuronide [periplasm] + H+ [periplasm] => 1-OH-midazolam-glucuronide [cytosol] + H+ [cytosol]. Glucuronate transport in via proton symport 1-OH-midazolam-glucuronide, periplasmatic, no gene assigned.
- 1-OH-midazolam [cytosol] => 1-OH-midazolam [periplasm]. beta-glucuronidase reaction product export 1-OH-midazolam, periplasmatic, no gene assigned.
- 1-OH-midazolam [extracellular space] <=> 1-OH-midazolam [periplasm]. 1-OH-midazolam diffusion extracellular to periplasm, no gene assigned.
- 2-Dehydro-3-deoxy-D-gluconate [extracellular space] <=> 2-Dehydro-3-deoxy-D-gluconate [periplasm]. 2-Dehydro-3-deoxy-D-gluconate diffusion extracellular to periplasm, no gene assigned.
- 2-Dehydro-3-deoxy-D-gluconate [periplasm] + H+ [periplasm] <=> 2-Dehydro-3-deoxy-D-gluconate [cytosol] + H+ [cytosol]. 2-dehydro-3-deoxy-D-gluconate transport via proton symport, reversible, periplasmatic, no gene assigned.
- 2-Demethylmenaquinone 8 [extracellular space] <=> 2-Demethylmenaquinone 8 [periplasm]. 2-Demethylmenaquinone 8 diffusion extracellular to periplasm, no gene assigned.
- 2-Demethylmenaquinone 8 [periplasm] + ATP [cytosol] + H2O [cytosol] => 2-Demethylmenaquinone 8 [cytosol] + ADP [cytosol] + H+ [cytosol] + phosphate [cytosol]. 2-Demethylmenaquinone 8 uptake via ABC transporter, periplasmatic, no gene assigned.
- 2-hydroxy-atorvastatin-acyl-glucuronide [extracellular space] <=> 2-hydroxy-atorvastatin-acyl-glucuronide [periplasm]. 2-hydroxy-atorvastatin-acyl-glucuronide diffusion extracellular to periplasm, no gene assigned.
- 2-hydroxy-atorvastatin-acyl-glucuronide [periplasm] + H+ [periplasm] => 2-hydroxy-atorvastatin-acyl-glucuronide [cytosol] + H+ [cytosol]. Glucuronate transport in via proton symport 2-hydroxy-atorvastatin-acyl-glucuronide, periplasmatic, no gene assigned.
- 2-hydroxy-atorvastatin-acid / ortho-hydroxy-atorvastatin acid [cytosol] => 2-hydroxy-atorvastatin-acid / ortho-hydroxy-atorvastatin acid [periplasm]. beta-glucuronidase reaction product export 2-hydroxy-atorvastatin-acid / ortho-hydroxy-atorvastatin acid, periplasmatic, no gene assigned.
- 2-hydroxy-atorvastatin-acid / ortho-hydroxy-atorvastatin acid [extracellular space] <=> 2-hydroxy-atorvastatin-acid / ortho-hydroxy-atorvastatin acid [periplasm]. 2-hydroxy-atorvastatin-acid / ortho-hydroxy-atorvastatin acid diffusion extracellular to periplasm, no gene assigned.
- 2-hydroxy-atorvastatin-lactone-glucuronide [extracellular space] <=> 2-hydroxy-atorvastatin-lactone-glucuronide [periplasm]. 2-hydroxy-atorvastatin-lactone-glucuronide diffusion extracellular to periplasm, no gene assigned.
- 2-hydroxy-atorvastatin-lactone-glucuronide [periplasm] + H+ [periplasm] => 2-hydroxy-atorvastatin-lactone-glucuronide [cytosol] + H+ [cytosol]. Glucuronate transport in via proton symport 2-hydroxy-atorvastatin-lactone-glucuronide, periplasmatic, no gene assigned.
- 2-hydroxy-atorvastatin-lactone / ortho-hydroxy-atorvastatin lactone [cytosol] => 2-hydroxy-atorvastatin-lactone / ortho-hydroxy-atorvastatin lactone [periplasm]. beta-glucuronidase reaction product export 2-hydroxy-atorvastatin-lactone / ortho-hydroxy-atorvastatin lactone, periplasmatic, no gene assigned.
- 2-hydroxy-atorvastatin-lactone / ortho-hydroxy-atorvastatin lactone [extracellular space] <=> 2-hydroxy-atorvastatin-lactone / ortho-hydroxy-atorvastatin lactone [periplasm]. 2-hydroxy-atorvastatin-lactone / ortho-hydroxy-atorvastatin lactone diffusion extracellular to periplasm, no gene assigned.
- 2-hydroxy S-ibuprofen-glucuronide [extracellular space] <=> 2-hydroxy S-ibuprofen-glucuronide [periplasm]. 2-hydroxy S-ibuprofen-glucuronide diffusion extracellular to periplasm, no gene assigned.
- 2-hydroxy S-ibuprofen-glucuronide [periplasm] + H+ [periplasm] => 2-hydroxy S-ibuprofen-glucuronide [cytosol] + H+ [cytosol]. Glucuronate transport in via proton symport (in),2-hydroxy S-ibuprofen-glucuronide, periplasmatic, no gene assigned.
- 2-hydroxy-S-ibuprofen [cytosol] => 2-hydroxy-S-ibuprofen [periplasm]. beta-glucuronidase reaction product export,2-hydroxy-S-ibuprofen, periplasmatic, no gene assigned.
- 2-hydroxy-S-ibuprofen [extracellular space] <=> 2-hydroxy-S-ibuprofen [periplasm]. 2-hydroxy-S-ibuprofen diffusion extracellular to periplasm, no gene assigned.
- 2-Oxobutanoate [extracellular space] <=> 2-Oxobutanoate [periplasm]. 2-Oxobutanoate diffusion extracellular to periplasm, no gene assigned.
- 2-Oxobutanoate [periplasm] + H+ [periplasm] <=> 2-Oxobutanoate [cytosol] + H+ [cytosol]. 2-Oxobutanoate transport via proton symport, reversible, periplasmatic, no gene assigned.
- 2-Hydroxy Carbamazepine Glucuronide [extracellular space] <=> 2-Hydroxy Carbamazepine Glucuronide [periplasm]. 2-Hydroxy Carbamazepine Glucuronide diffusion extracellular to periplasm, no gene assigned.
- 2-Hydroxy Carbamazepine Glucuronide [periplasm] + H+ [periplasm] => 2-Hydroxy Carbamazepine Glucuronide [cytosol] + H+ [cytosol]. Glucuronate transport in via proton symport 2-Hydroxy Carbamazepine Glucuronide, periplasmatic, no gene assigned.
- 2-Hydroxycarbamazepine [cytosol] => 2-Hydroxycarbamazepine [periplasm]. beta-glucuronidase reaction product export 2-Hydroxycarbamazepine, periplasmatic, no gene assigned.
- 2-Hydroxycarbamazepine [extracellular space] <=> 2-Hydroxycarbamazepine [periplasm]. 2-Hydroxycarbamazepine diffusion extracellular to periplasm, no gene assigned.
- 2-Hydroxymetronidazole Glucuronide [extracellular space] <=> 2-Hydroxymetronidazole Glucuronide [periplasm]. 2-Hydroxymetronidazole Glucuronide diffusion extracellular to periplasm, no gene assigned.
- 2-Hydroxymetronidazole Glucuronide [periplasm] + H+ [periplasm] => 2-Hydroxymetronidazole Glucuronide [cytosol] + H+ [cytosol]. Glucuronate transport in via proton symport 2-Hydroxymetronidazole Glucuronide, periplasmatic, no gene assigned.
- 2-Hydroxymetronidazole [cytosol] => 2-Hydroxymetronidazole [periplasm]. beta-glucuronidase reaction product export 2-Hydroxymetronidazole, periplasmatic, no gene assigned.
- 2-Hydroxymetronidazole [extracellular space] <=> 2-Hydroxymetronidazole [periplasm]. 2-Hydroxymetronidazole diffusion extracellular to periplasm, no gene assigned.
- L-dopa [extracellular space] <=> L-dopa [periplasm]. L-dopa diffusion extracellular to periplasm, no gene assigned.
- L-dopa [periplasm] + Dopamine [cytosol] <=> L-dopa [cytosol] + Dopamine [periplasm]. L-Dopa/Dopamine antiport, periplasmatic, no gene assigned.
- Dopamine [extracellular space] <=> Dopamine [periplasm]. Dopamine diffusion extracellular to periplasm, no gene assigned.
- 3-hydroxy S-ibuprofen-glucuronide [extracellular space] <=> 3-hydroxy S-ibuprofen-glucuronide [periplasm]. 3-hydroxy S-ibuprofen-glucuronide diffusion extracellular to periplasm, no gene assigned.
- 3-hydroxy S-ibuprofen-glucuronide [periplasm] + H+ [periplasm] => 3-hydroxy S-ibuprofen-glucuronide [cytosol] + H+ [cytosol]. Glucuronate transport in via proton symport (in),3-hydroxy S-ibuprofen-glucuronide, periplasmatic, no gene assigned.
- 3-hydroxy S-ibuprofen [cytosol] => 3-hydroxy S-ibuprofen [periplasm]. beta-glucuronidase reaction product export,3-hydroxy S-ibuprofen, periplasmatic, no gene assigned.
- 3-hydroxy S-ibuprofen [extracellular space] <=> 3-hydroxy S-ibuprofen [periplasm]. 3-hydroxy S-ibuprofen diffusion extracellular to periplasm, no gene assigned.
- 3-methoxy-acetaminophen [cytosol] => 3-methoxy-acetaminophen [periplasm]. beta-glucuronidase reaction product export 3-methoxy-acetaminophen, periplasmatic, no gene assigned.
- 3-methoxy-acetaminophen [extracellular space] <=> 3-methoxy-acetaminophen [periplasm]. 3-methoxy-acetaminophen diffusion extracellular to periplasm, no gene assigned.
- 3-Hydroxy Carbamazepine Glucuronide [extracellular space] <=> 3-Hydroxy Carbamazepine Glucuronide [periplasm]. 3-Hydroxy Carbamazepine Glucuronide diffusion extracellular to periplasm, no gene assigned.
- 3-Hydroxy Carbamazepine Glucuronide [periplasm] + H+ [periplasm] => 3-Hydroxy Carbamazepine Glucuronide [cytosol] + H+ [cytosol]. Glucuronate transport in via proton symport 3-Hydroxy Carbamazepine Glucuronide, periplasmatic, no gene assigned.
- 3-Hydroxycarbamazepine [cytosol] => 3-Hydroxycarbamazepine [periplasm]. beta-glucuronidase reaction product export 3-Hydroxycarbamazepine, periplasmatic, no gene assigned.
- 3-Hydroxycarbamazepine [extracellular space] <=> 3-Hydroxycarbamazepine [periplasm]. 3-Hydroxycarbamazepine diffusion extracellular to periplasm, no gene assigned.
- 3-Hydroxydesloratadine Glucuronide [extracellular space] <=> 3-Hydroxydesloratadine Glucuronide [periplasm]. 3-Hydroxydesloratadine Glucuronide diffusion extracellular to periplasm, no gene assigned.
- 3-Hydroxydesloratadine Glucuronide [periplasm] + H+ [periplasm] => 3-Hydroxydesloratadine Glucuronide [cytosol] + H+ [cytosol]. Glucuronate transport in via proton symport 3-Hydroxydesloratadine Glucuronide, periplasmatic, no gene assigned.
- 3-Hydroxydesloratadine [cytosol] => 3-Hydroxydesloratadine [periplasm]. beta-glucuronidase reaction product export 3-Hydroxydesloratadine, periplasmatic, no gene assigned.
- 3-Hydroxydesloratadine [extracellular space] <=> 3-Hydroxydesloratadine [periplasm]. 3-Hydroxydesloratadine diffusion extracellular to periplasm, no gene assigned.
- 3-Hydroxy N-Desethylamiodarone Glucuronide (3-Hydroxy_MDEA_Glc) (M15) [extracellular space] <=> 3-Hydroxy N-Desethylamiodarone Glucuronide (3-Hydroxy_MDEA_Glc) (M15) [periplasm]. 3-Hydroxy N-Desethylamiodarone Glucuronide (3-Hydroxy_MDEA_Glc) (M15) diffusion extracellular to periplasm, no gene assigned.
- 3-Hydroxy N-Desethylamiodarone Glucuronide (3-Hydroxy_MDEA_Glc) (M15) [periplasm] + H+ [periplasm] => 3-Hydroxy N-Desethylamiodarone Glucuronide (3-Hydroxy_MDEA_Glc) (M15) [cytosol] + H+ [cytosol]. Glucuronate transport in via proton symport 3-Hydroxy N-Desethylamiodarone Glucuronide (3-Hydroxy_MDEA_Glc) (M15), periplasmatic, no gene assigned.
- 3-Hydroxy N-Desethylamiodarone (3-Hydroxy_MDEA) (M8) [cytosol] => 3-Hydroxy N-Desethylamiodarone (3-Hydroxy_MDEA) (M8) [periplasm]. beta-glucuronidase reaction product export 3-Hydroxy N-Desethylamiodarone (3-Hydroxy_MDEA) (M8), periplasmatic, no gene assigned.
- 3-Hydroxy N-Desethylamiodarone (3-Hydroxy_MDEA) (M8) [extracellular space] <=> 3-Hydroxy N-Desethylamiodarone (3-Hydroxy_MDEA) (M8) [periplasm]. 3-Hydroxy N-Desethylamiodarone (3-Hydroxy_MDEA) (M8) diffusion extracellular to periplasm, no gene assigned.
- 3-Hydroxymorphinan O-Glucuronide [extracellular space] <=> 3-Hydroxymorphinan O-Glucuronide [periplasm]. 3-Hydroxymorphinan O-Glucuronide diffusion extracellular to periplasm, no gene assigned.
- 3-Hydroxymorphinan O-Glucuronide [periplasm] + H+ [periplasm] => 3-Hydroxymorphinan O-Glucuronide [cytosol] + H+ [cytosol]. Glucuronate transport in via proton symport 3-Hydroxymorphinan O-Glucuronide, periplasmatic, no gene assigned.
- 3-Hydroxymorphinan [cytosol] => 3-Hydroxymorphinan [periplasm]. beta-glucuronidase reaction product export 3-Hydroxymorphinan, periplasmatic, no gene assigned.
- 3-Hydroxymorphinan [extracellular space] <=> 3-Hydroxymorphinan [periplasm]. 3-Hydroxymorphinan diffusion extracellular to periplasm, no gene assigned.
- 4-Aminobutanoate [extracellular space] <=> 4-Aminobutanoate [periplasm]. 4-Aminobutanoate diffusion extracellular to periplasm, no gene assigned.
- 4-Aminobutanoate [periplasm] + H+ [periplasm] => 4-Aminobutanoate [cytosol] + H+ [cytosol]. 4-aminobutyrate reversible transport in via proton symport, irreversible, periplasmatic, no gene assigned.
- 4-Aminobutanoate [cytosol] + L-glutamate [periplasm] <=> 4-Aminobutanoate [periplasm] + L-glutamate [cytosol]. 4-aminobutyrate/glutamate antiport, periplasmatic, no gene assigned.
- 4-Aminobenzoate [extracellular space] <=> 4-Aminobenzoate [periplasm]. 4-Aminobenzoate diffusion extracellular to periplasm, no gene assigned.
- 4-Aminobenzoate [periplasm] + H+ [periplasm] => 4-Aminobenzoate [cytosol] + H+ [cytosol]. 4-aminobenzoic acid transport via proton symport, periplasmatic, no gene assigned.
- 4-Dehydroxytempol 1-O-Glucuronide [extracellular space] <=> 4-Dehydroxytempol 1-O-Glucuronide [periplasm]. 4-Dehydroxytempol 1-O-Glucuronide diffusion extracellular to periplasm, no gene assigned.
- 4-Dehydroxytempol 1-O-Glucuronide [periplasm] + H+ [periplasm] => 4-Dehydroxytempol 1-O-Glucuronide [cytosol] + H+ [cytosol]. Glucuronate transport in via proton symport 4-Dehydroxytempol 1-O-Glucuronide, periplasmatic, no gene assigned.
- 4-Dehydroxytempol [cytosol] => 4-Dehydroxytempol [periplasm]. beta-glucuronidase reaction product export 4-Dehydroxytempol, periplasmatic, no gene assigned.
- 4-Dehydroxytempol [extracellular space] <=> 4-Dehydroxytempol [periplasm]. 4-Dehydroxytempol diffusion extracellular to periplasm, no gene assigned.
- 4-OH-midazolam-glucuronide [extracellular space] <=> 4-OH-midazolam-glucuronide [periplasm]. 4-OH-midazolam-glucuronide diffusion extracellular to periplasm, no gene assigned.
- 4-OH-midazolam-glucuronide [periplasm] + H+ [periplasm] => 4-OH-midazolam-glucuronide [cytosol] + H+ [cytosol]. Glucuronate transport in via proton symport 4-OH-midazolam-glucuronide, periplasmatic, no gene assigned.
- (4-hydroxyphenyl)acetaldehyde [extracellular space] <=> (4-hydroxyphenyl)acetaldehyde [periplasm]. (4-hydroxyphenyl)acetaldehyde diffusion extracellular to periplasm, no gene assigned.
- (4-hydroxyphenyl)acetaldehyde [periplasm] + H+ [periplasm] <=> (4-hydroxyphenyl)acetaldehyde [cytosol] + H+ [cytosol]. (4-hydroxyphenyl)acetaldehyde transport in via proton symport reversible, periplasmatic, no gene assigned.
- 4-OH-midazolam [cytosol] => 4-OH-midazolam [periplasm]. beta-glucuronidase reaction product export 4-OH-midazolam, periplasmatic, no gene assigned.
- 4-OH-midazolam [extracellular space] <=> 4-OH-midazolam [periplasm]. 4-OH-midazolam diffusion extracellular to periplasm, no gene assigned.
- 4-Hydroxydiclofenac Glucuronide [extracellular space] <=> 4-Hydroxydiclofenac Glucuronide [periplasm]. 4-Hydroxydiclofenac Glucuronide diffusion extracellular to periplasm, no gene assigned.
- 4-Hydroxydiclofenac Glucuronide [periplasm] + H+ [periplasm] => 4-Hydroxydiclofenac Glucuronide [cytosol] + H+ [cytosol]. Glucuronate transport in via proton symport 4-Hydroxydiclofenac Glucuronide, periplasmatic, no gene assigned.
- 4-Hydroxydiclofenac [cytosol] => 4-Hydroxydiclofenac [periplasm]. beta-glucuronidase reaction product export 4-Hydroxydiclofenac, periplasmatic, no gene assigned.
- 4-Hydroxydiclofenac [extracellular space] <=> 4-Hydroxydiclofenac [periplasm]. 4-Hydroxydiclofenac diffusion extracellular to periplasm, no gene assigned.
- 4-Hydroxybenzyl Ketoprofen Glucuronide [extracellular space] <=> 4-Hydroxybenzyl Ketoprofen Glucuronide [periplasm]. 4-Hydroxybenzyl Ketoprofen Glucuronide diffusion extracellular to periplasm, no gene assigned.
- 4-Hydroxybenzyl Ketoprofen Glucuronide [periplasm] + H+ [periplasm] => 4-Hydroxybenzyl Ketoprofen Glucuronide [cytosol] + H+ [cytosol]. Glucuronate transport in via proton symport 4-Hydroxybenzyl Ketoprofen Glucuronide, periplasmatic, no gene assigned.
- 4-Hydroxybenzyl Ketoprofen [cytosol] => 4-Hydroxybenzyl Ketoprofen [periplasm]. beta-glucuronidase reaction product export 4-Hydroxybenzyl Ketoprofen, periplasmatic, no gene assigned.
- 4-Hydroxybenzyl Ketoprofen [extracellular space] <=> 4-Hydroxybenzyl Ketoprofen [periplasm]. 4-Hydroxybenzyl Ketoprofen diffusion extracellular to periplasm, no gene assigned.
- 4-Hydroxy Levamisole Glucuronide [extracellular space] <=> 4-Hydroxy Levamisole Glucuronide [periplasm]. 4-Hydroxy Levamisole Glucuronide diffusion extracellular to periplasm, no gene assigned.
- 4-Hydroxy Levamisole Glucuronide [periplasm] + H+ [periplasm] => 4-Hydroxy Levamisole Glucuronide [cytosol] + H+ [cytosol]. Glucuronate transport in via proton symport 4-Hydroxy Levamisole Glucuronide, periplasmatic, no gene assigned.
- 4-Hydroxy Levamisole (M1) [cytosol] => 4-Hydroxy Levamisole (M1) [periplasm]. beta-glucuronidase reaction product export 4-Hydroxy Levamisole (M1), periplasmatic, no gene assigned.
- 4-Hydroxy Levamisole (M1) [extracellular space] <=> 4-Hydroxy Levamisole (M1) [periplasm]. 4-Hydroxy Levamisole (M1) diffusion extracellular to periplasm, no gene assigned.
- 4-Hydroxymethamphetamine Glucuronide [extracellular space] <=> 4-Hydroxymethamphetamine Glucuronide [periplasm]. 4-Hydroxymethamphetamine Glucuronide diffusion extracellular to periplasm, no gene assigned.
- 4-Hydroxymethamphetamine Glucuronide [periplasm] + H+ [periplasm] => 4-Hydroxymethamphetamine Glucuronide [cytosol] + H+ [cytosol]. Glucuronate transport in via proton symport 4-Hydroxymethamphetamine Glucuronide, periplasmatic, no gene assigned.
- 4-Hydroxymethamphetamine [cytosol] => 4-Hydroxymethamphetamine [periplasm]. beta-glucuronidase reaction product export 4-Hydroxymethamphetamine, periplasmatic, no gene assigned.
- 4-Hydroxymethamphetamine [extracellular space] <=> 4-Hydroxymethamphetamine [periplasm]. 4-Hydroxymethamphetamine diffusion extracellular to periplasm, no gene assigned.
- 4-Hydroxypropranolol Glucuronide [extracellular space] <=> 4-Hydroxypropranolol Glucuronide [periplasm]. 4-Hydroxypropranolol Glucuronide diffusion extracellular to periplasm, no gene assigned.
- 4-Hydroxypropranolol Glucuronide [periplasm] + H+ [periplasm] => 4-Hydroxypropranolol Glucuronide [cytosol] + H+ [cytosol]. Glucuronate transport in via proton symport 4-Hydroxypropranolol Glucuronide, periplasmatic, no gene assigned.
- 4-Hydroxypropanolol [cytosol] => 4-Hydroxypropanolol [periplasm]. beta-glucuronidase reaction product export 4-Hydroxypropanolol, periplasmatic, no gene assigned.
- 4-Hydroxypropanolol [extracellular space] <=> 4-Hydroxypropanolol [periplasm]. 4-Hydroxypropanolol diffusion extracellular to periplasm, no gene assigned.
- 4-Hydroxy Triazolam Glucuronide [extracellular space] <=> 4-Hydroxy Triazolam Glucuronide [periplasm]. 4-Hydroxy Triazolam Glucuronide diffusion extracellular to periplasm, no gene assigned.
- 4-Hydroxy Triazolam Glucuronide [periplasm] + H+ [periplasm] => 4-Hydroxy Triazolam Glucuronide [cytosol] + H+ [cytosol]. Glucuronate transport in via proton symport 4-Hydroxy Triazolam Glucuronide, periplasmatic, no gene assigned.
- 4-Hydroxytriazolam [cytosol] => 4-Hydroxytriazolam [periplasm]. beta-glucuronidase reaction product export 4-Hydroxytriazolam, periplasmatic, no gene assigned.
- 4-Hydroxytriazolam [extracellular space] <=> 4-Hydroxytriazolam [periplasm]. 4-Hydroxytriazolam diffusion extracellular to periplasm, no gene assigned.
- 4-Hydroxyvoriconazole Glucuronide [extracellular space] <=> 4-Hydroxyvoriconazole Glucuronide [periplasm]. 4-Hydroxyvoriconazole Glucuronide diffusion extracellular to periplasm, no gene assigned.
- 4-Hydroxyvoriconazole Glucuronide [periplasm] + H+ [periplasm] => 4-Hydroxyvoriconazole Glucuronide [cytosol] + H+ [cytosol]. Glucuronate transport in via proton symport 4-Hydroxyvoriconazole Glucuronide, periplasmatic, no gene assigned.
- 4-Hydroxyvoriconazole [cytosol] => 4-Hydroxyvoriconazole [periplasm]. beta-glucuronidase reaction product export 4-Hydroxyvoriconazole, periplasmatic, no gene assigned.
- 4-Hydroxyvoriconazole [extracellular space] <=> 4-Hydroxyvoriconazole [periplasm]. 4-Hydroxyvoriconazole diffusion extracellular to periplasm, no gene assigned.
- 5-Aminosalicylic Acid (Mesalamine) [extracellular space] <=> 5-Aminosalicylic Acid (Mesalamine) [periplasm]. 5-aminosalicylic acid (Mesalamine) diffusion extracellular to periplasm, no gene assigned.
- 5-Aminosalicylic Acid (Mesalamine) [periplasm] <=> 5-Aminosalicylic Acid (Mesalamine) [cytosol]. 5-aminosalicylic acid permease, periplasmatic, no gene assigned.
- 5-Fluorouracil [extracellular space] <=> 5-Fluorouracil [periplasm]. 5-Fluorouracil diffusion extracellular to periplasm, no gene assigned.
- 5-Fluorouracil [periplasm] <=> 5-Fluorouracil [cytosol]. 5-Fluorouracil transport via Faciliated Diffusion, periplasmatic, no gene assigned.
- 5-Methyltetrahydrofolate [extracellular space] <=> 5-Methyltetrahydrofolate [periplasm]. 5-Methyltetrahydrofolate diffusion extracellular to periplasm, no gene assigned.
- 5-hydroxy-fluvastatin-glucuronide [extracellular space] <=> 5-hydroxy-fluvastatin-glucuronide [periplasm]. 5-hydroxy-fluvastatin-glucuronide diffusion extracellular to periplasm, no gene assigned.
- 5-hydroxy-fluvastatin-glucuronide [periplasm] + H+ [periplasm] => 5-hydroxy-fluvastatin-glucuronide [cytosol] + H+ [cytosol]. Glucuronate transport in via proton symport 5-hydroxy-fluvastatin-glucuronide, periplasmatic, no gene assigned.
- 5-hydroxy-fluvastatin [cytosol] => 5-hydroxy-fluvastatin [periplasm]. beta-glucuronidase reaction product export 5-hydroxy-fluvastatin, periplasmatic, no gene assigned.
- 5-hydroxy-fluvastatin [extracellular space] <=> 5-hydroxy-fluvastatin [periplasm]. 5-hydroxy-fluvastatin diffusion extracellular to periplasm, no gene assigned.
- 5-Hydroxy-Sulfapyridine-O-Glucuronide [extracellular space] <=> 5-Hydroxy-Sulfapyridine-O-Glucuronide [periplasm]. 5-Hydroxy-Sulfapyridine-O-Glucuronide diffusion extracellular to periplasm, no gene assigned.
- 5-Hydroxy-Sulfapyridine-O-Glucuronide [periplasm] + H+ [periplasm] => 5-Hydroxy-Sulfapyridine-O-Glucuronide [cytosol] + H+ [cytosol]. Glucuronate transport in via proton symport 5-Hydroxy-Sulfapyridine-O-Glucuronide, periplasmatic, no gene assigned.
- 5-Hydroxy-Sulfapyridine [cytosol] => 5-Hydroxy-Sulfapyridine [periplasm]. beta-glucuronidase reaction product export 5-Hydroxy-Sulfapyridine, periplasmatic, no gene assigned.
- 5-Hydroxy-Sulfapyridine [extracellular space] <=> 5-Hydroxy-Sulfapyridine [periplasm]. 5-Hydroxy-Sulfapyridine diffusion extracellular to periplasm, no gene assigned.
- 6-beta-OH-gliclazide-glucuronide [extracellular space] <=> 6-beta-OH-gliclazide-glucuronide [periplasm]. 6-beta-OH-gliclazide-glucuronide diffusion extracellular to periplasm, no gene assigned.
- 6-beta-OH-gliclazide-glucuronide [periplasm] + H+ [periplasm] => 6-beta-OH-gliclazide-glucuronide [cytosol] + H+ [cytosol]. Glucuronate transport in via proton symport 6-beta-OH-gliclazide-glucuronide, periplasmatic, no gene assigned.
- 6-beta-OH-gliclazide [cytosol] => 6-beta-OH-gliclazide [periplasm]. beta-glucuronidase reaction product export 6-beta-OH-gliclazide, periplasmatic, no gene assigned.
- 6-beta-OH-gliclazide [extracellular space] <=> 6-beta-OH-gliclazide [periplasm]. 6-beta-OH-gliclazide diffusion extracellular to periplasm, no gene assigned.
- 6-hydroxy-fluvastatin-glucuronide [extracellular space] <=> 6-hydroxy-fluvastatin-glucuronide [periplasm]. 6-hydroxy-fluvastatin-glucuronide diffusion extracellular to periplasm, no gene assigned.
- 6-hydroxy-fluvastatin-glucuronide [periplasm] + H+ [periplasm] => 6-hydroxy-fluvastatin-glucuronide [cytosol] + H+ [cytosol]. Glucuronate transport in via proton symport 6-hydroxy-fluvastatin-glucuronide, periplasmatic, no gene assigned.
- 6-hydroxy-fluvastatin [cytosol] => 6-hydroxy-fluvastatin [periplasm]. beta-glucuronidase reaction product export 6-hydroxy-fluvastatin, periplasmatic, no gene assigned.
- 6-hydroxy-fluvastatin [extracellular space] <=> 6-hydroxy-fluvastatin [periplasm]. 6-hydroxy-fluvastatin diffusion extracellular to periplasm, no gene assigned.
- 7-Aminoclonazepam [extracellular space] <=> 7-Aminoclonazepam [periplasm]. 7-Aminoclonazepam diffusion extracellular to periplasm, no gene assigned.
- 7-beta-OH-gliclazide-glucuronide [extracellular space] <=> 7-beta-OH-gliclazide-glucuronide [periplasm]. 7-beta-OH-gliclazide-glucuronide diffusion extracellular to periplasm, no gene assigned.
- 7-beta-OH-gliclazide-glucuronide [periplasm] + H+ [periplasm] => 7-beta-OH-gliclazide-glucuronide [cytosol] + H+ [cytosol]. Glucuronate transport in via proton symport (in),7-beta-OH-gliclazide-glucuronide, periplasmatic, no gene assigned.
- 7-beta-OH-gliclazide [cytosol] => 7-beta-OH-gliclazide [periplasm]. beta-glucuronidase reaction product export,7-beta-OH-gliclazide, periplasmatic, no gene assigned.
- 7-beta-OH-gliclazide [extracellular space] <=> 7-beta-OH-gliclazide [periplasm]. 7-beta-OH-gliclazide diffusion extracellular to periplasm, no gene assigned.
- 7-Dehydrochenodeoxycholate [extracellular space] <=> 7-Dehydrochenodeoxycholate [periplasm]. 7-Dehydrochenodeoxycholate diffusion extracellular to periplasm, no gene assigned.
- 3alpha,12alpha-Dihydroxy-7-oxo-5beta-cholanate [extracellular space] <=> 3alpha,12alpha-Dihydroxy-7-oxo-5beta-cholanate [periplasm]. 3alpha,12alpha-Dihydroxy-7-oxo-5beta-cholanate diffusion extracellular to periplasm, no gene assigned.
- 3alpha,12alpha-Dihydroxy-7-oxo-5beta-cholanate [periplasm] + H+ [periplasm] <=> 3alpha,12alpha-Dihydroxy-7-oxo-5beta-cholanate [cytosol] + H+ [cytosol]. Bile acid transport, 7-Dehydrocholate, periplasmatic, no gene assigned.
- 7-hydroxy-Efavirenz Glucuronide [extracellular space] <=> 7-hydroxy-Efavirenz Glucuronide [periplasm]. 7-hydroxy-Efavirenz Glucuronide diffusion extracellular to periplasm, no gene assigned.
- 7-hydroxy-Efavirenz Glucuronide [periplasm] + H+ [periplasm] => 7-hydroxy-Efavirenz Glucuronide [cytosol] + H+ [cytosol]. Glucuronate transport in via proton symport 7-hydroxy-Efavirenz Glucuronide, periplasmatic, no gene assigned.
- 7-hydroxy-Efavirenz [cytosol] => 7-hydroxy-Efavirenz [periplasm]. beta-glucuronidase reaction product export 7-hydroxy-Efavirenz, periplasmatic, no gene assigned.
- 7-hydroxy-Efavirenz [extracellular space] <=> 7-hydroxy-Efavirenz [periplasm]. 7-hydroxy-Efavirenz diffusion extracellular to periplasm, no gene assigned.
- 8,14-Dihydroxyefavirenz Glucuronide [extracellular space] <=> 8,14-Dihydroxyefavirenz Glucuronide [periplasm]. 8,14-Dihydroxyefavirenz Glucuronide diffusion extracellular to periplasm, no gene assigned.
- 8,14-Dihydroxyefavirenz Glucuronide [periplasm] + H+ [periplasm] => 8,14-Dihydroxyefavirenz Glucuronide [cytosol] + H+ [cytosol]. Glucuronate transport in via proton symport 8 14-Dihydroxyefavirenz Glucuronide, periplasmatic, no gene assigned.
- 8,14-Dihydroxyefavirenz [cytosol] => 8,14-Dihydroxyefavirenz [periplasm]. beta-glucuronidase reaction product export 8 14-Dihydroxyefavirenz, periplasmatic, no gene assigned.
- 8,14-Dihydroxyefavirenz [extracellular space] <=> 8,14-Dihydroxyefavirenz [periplasm]. 8,14-Dihydroxyefavirenz diffusion extracellular to periplasm, no gene assigned.
- 8-hydroxy-Efavirenz Glucuronide [extracellular space] <=> 8-hydroxy-Efavirenz Glucuronide [periplasm]. 8-hydroxy-Efavirenz Glucuronide diffusion extracellular to periplasm, no gene assigned.
- 8-hydroxy-Efavirenz Glucuronide [periplasm] + H+ [periplasm] => 8-hydroxy-Efavirenz Glucuronide [cytosol] + H+ [cytosol]. Glucuronate transport in via proton symport 8-hydroxy-Efavirenz Glucuronide, periplasmatic, no gene assigned.
- 8-hydroxy-Efavirenz [cytosol] => 8-hydroxy-Efavirenz [periplasm]. beta-glucuronidase reaction product export 8-hydroxy-Efavirenz, periplasmatic, no gene assigned.
- 8-hydroxy-Efavirenz [extracellular space] <=> 8-hydroxy-Efavirenz [periplasm]. 8-hydroxy-Efavirenz diffusion extracellular to periplasm, no gene assigned.
- N-Acetyl-5-Aminosalicylic Acid [cytosol] <=> N-Acetyl-5-Aminosalicylic Acid [periplasm]. N-Acetyl-5-Aminosalicylic Acid permease, periplasmatic, no gene assigned.
- N-Acetyl-5-Aminosalicylic Acid [extracellular space] <=> N-Acetyl-5-Aminosalicylic Acid [periplasm]. N-Acetyl-5-Aminosalicylic Acid diffusion extracellular to periplasm, no gene assigned.
- Acetaldehyde [extracellular space] <=> Acetaldehyde [periplasm]. acetaldehyde diffusion extracellular to periplasm, no gene assigned.
- Acetaldehyde [periplasm] <=> Acetaldehyde [cytosol]. Acetaldehyde Reversible Transport, periplasmatic, no gene assigned.
- N-acetyl-D-glucosamine [extracellular space] <=> N-acetyl-D-glucosamine [periplasm]. N-acetyl-D-glucosamine diffusion extracellular to periplasm, no gene assigned.
- N-acetyl-D-glucosamine [periplasm] + Phosphoenolpyruvate [cytosol] => N-acetyl-D-glucosamine 6-phosphate(2-) [cytosol] + Pyruvate [cytosol]. N-Acetyl-D-glucosamine transport via PEP:Pyr PTS, periplasmatic, no gene assigned.
- N-Acetylisoniazid [cytosol] <=> N-Acetylisoniazid [periplasm]. N-Acetylisoniazid permease, periplasmatic, no gene assigned.
- N-Acetylisoniazid [extracellular space] <=> N-Acetylisoniazid [periplasm]. N-Acetylisoniazid diffusion extracellular to periplasm, no gene assigned.
- Acetaminophen glucuronide [extracellular space] <=> Acetaminophen glucuronide [periplasm]. Acetaminophen glucuronide diffusion extracellular to periplasm, no gene assigned.
- Acetaminophen glucuronide [periplasm] + H+ [periplasm] => Acetaminophen glucuronide [cytosol] + H+ [cytosol]. Glucuronate transport in via proton symport Acetaminophen glucuronide, periplasmatic, no gene assigned.
- Acetaminophen Glucuronide [extracellular space] <=> Acetaminophen Glucuronide [periplasm]. Acetaminophen Glucuronide diffusion extracellular to periplasm, no gene assigned.
- Acetaminophen Glucuronide [periplasm] + H+ [periplasm] => Acetaminophen Glucuronide [cytosol] + H+ [cytosol]. Glucuronate transport in via proton symport Acetaminophen Glucuronide, periplasmatic, no gene assigned.
- acetaminophen/ paracetamol [cytosol] => acetaminophen/ paracetamol [periplasm]. beta-glucuronidase reaction product export Acetaminophen, periplasmatic, no gene assigned.
- acetaminophen/ paracetamol [extracellular space] <=> acetaminophen/ paracetamol [periplasm]. acetaminophen/ paracetamol diffusion extracellular to periplasm, no gene assigned.
- Acetyl 4-Aminobenzoylglycine Glucuronide [extracellular space] <=> Acetyl 4-Aminobenzoylglycine Glucuronide [periplasm]. Acetyl 4-Aminobenzoylglycine Glucuronide diffusion extracellular to periplasm, no gene assigned.
- Acetyl 4-Aminobenzoylglycine Glucuronide [periplasm] + H+ [periplasm] => Acetyl 4-Aminobenzoylglycine Glucuronide [cytosol] + H+ [cytosol]. Glucuronate transport in via proton symport Acetyl 4-Aminobenzoylglycine Glucuronide, periplasmatic, no gene assigned.
- Acetyl 4-Aminobenzoylglycine [cytosol] => Acetyl 4-Aminobenzoylglycine [periplasm]. beta-glucuronidase reaction product export Acetyl 4-Aminobenzoylglycine, periplasmatic, no gene assigned.
- Acetyl 4-Aminobenzoylglycine [extracellular space] <=> Acetyl 4-Aminobenzoylglycine [periplasm]. Acetyl 4-Aminobenzoylglycine diffusion extracellular to periplasm, no gene assigned.
- Acetate [extracellular space] <=> Acetate [periplasm]. acetate diffusion extracellular to periplasm, no gene assigned.
- Acetate [periplasm] <=> Acetate [cytosol]. acetate transporter, periplasmatic, no gene assigned.
- Adenosine [extracellular space] <=> Adenosine [periplasm]. Adenosine diffusion extracellular to periplasm, no gene assigned.
- Adenosine [periplasm] + H+ [periplasm] <=> Adenosine [cytosol] + H+ [cytosol]. Adenosine Transport Cnt3, periplasmatic, no gene assigned.
- Adenosylcobalamin [extracellular space] <=> Adenosylcobalamin [periplasm]. Adenosylcobalamin diffusion extracellular to periplasm, no gene assigned.
- Adenosylcobalamin [periplasm] + ATP [cytosol] + H2O [cytosol] => Adenosylcobalamin [cytosol] + ADP [cytosol] + H+ [cytosol] + phosphate [cytosol]. Adenosylcobalamin transport via ABC system, periplasmatic, no gene assigned.
- Adenosylcobalamin [cytosol] => Adenosylcobalamin [periplasm]. Release of B12 by SIMPle Diffusion, periplasmatic, no gene assigned.
- 2-Oxoglutarate [extracellular space] <=> 2-Oxoglutarate [periplasm]. 2-Oxoglutarate diffusion extracellular to periplasm, no gene assigned.
- 2-Oxoglutarate [periplasm] + H+ [periplasm] <=> 2-Oxoglutarate [cytosol] + H+ [cytosol]. 2-oxoglutarate reversible transport via symport, periplasmatic, no gene assigned.
- L-alanyl-L-aspartate [extracellular space] <=> L-alanyl-L-aspartate [periplasm]. L-alanyl-L-aspartate diffusion extracellular to periplasm, no gene assigned.
- L-alanyl-L-aspartate [periplasm] + ATP [cytosol] + H2O [cytosol] => ADP [cytosol] + L-alanyl-L-aspartate [cytosol] + H+ [cytosol] + phosphate [cytosol]. L-alanyl-L-aspartate transport via ABC system, periplasmatic, no gene assigned.
- L-alanyl-L-glutamine [extracellular space] <=> L-alanyl-L-glutamine [periplasm]. L-alanyl-L-glutamine diffusion extracellular to periplasm, no gene assigned.

Subsystem: Transport, periplasmatic